One subsystem of AGORA2 Salmonella enterica subsp enterica serovar Enteritidis str SL909, a genome-scale metabolic model of Salmonella enterica subsp enterica serovar Enteritidis str SL909, version 2.01: 3 reactions and 10 genes.

reaction | equation | compartment | EC | gene rule | PMID
Superoxide Dismutase | 2 H+ + 2 superoxide → Hydrogen peroxide + O2 | cytosol | 1.15.1.1 | SEEEL909_RS42720 or (WP_000007299.1 or SEEEL909_RS32735) or (SEEEL909_RS26220 or SEEEL909_RS32780) | -
hydrogen peroxide reductase (thioredoxin) | Hydrogen peroxide + Reduced thioredoxin → 2 H2O + Oxidized thioredoxin | cytosol | 1.11.1.7 | SEEEL909_RS24355 | -
Hydrogen-Peroxide:Hydrogen-Peroxide Oxidoreductase Ec:1.11.1.6 | 2 Hydrogen peroxide → 2 H2O + O2 | cytosol | 1.11.1.6 | (SEEEL909_RS32195 or WP_000019109.1 or SEEEL909_RS42450 or WP_000488349.1) or (WP_000488349.1 or SEEEL909_RS42450 or WP_000019109.1 or SEEEL909_RS32195) | -

Subsystem: ROS detoxification